Histidine metabolism in Staphylococcus aureus subsp. aureus 11819-97
Subsystem of Path2Models BMID000000142212, a genome-scale metabolic model of Staphylococcus aureus subsp. aureus 11819-97. It holds 14 reactions and 13 genes.
The model assigns no subsystems; reactions are grouped by the KEGG pathway of their KEGG reaction, so a group may be only a fragment of its pathway. Arrows are two-way because the pipeline did not curate directions.

1. 4-imidazolone-5-propanoate amidohydrolase (MNXR55662_i), EC 3.5.2.7
   H(+) + H2O + 4-Imidazolone-5-propanoate ⇌ H(+) + N-formimidoyl-L-glutamate(1-)  (intracellular)
   Genes: MS7_2348
   KEGG R02288

2. N-Formimino-L-glutamate formiminohydrolase (MNXR33152_i), EC 3.5.3.8
   H2O + N-formimidoyl-L-glutamate(1-) ⇌ formamide + L-glutamate  (intracellular)
   Genes: MS7_2351
   KEGG R02285

3. 5-Amino-2-oxopentanoate:2-oxoglutarate aminotransferase (MNXR31722_i), EC 2.6.1.9
   3-(imidazol-4-yl)-2-oxopropyl phosphate(2-) + L-glutamate ⇌ L-histidinol phosphate(1-) + 2-oxoglutarate  (intracellular)
   Genes: MS7_0775 or MS7_2682
   KEGG R03243

4. R04558 (MNXR31741_i), EC 2.4.2.-, 4.1.3.-
   H(+) + D-erythro-1-(imidazol-4-yl)glycerol 3-phosphate(2-) + 5-amino-1-(5-phospho-D-ribosyl)imidazole-4-carboxamide(2-) + L-glutamate ⇌ 5-[(5-phospho-1-deoxy-D-ribulos-1-ylimino)methylamino]-1-(5-phospho-D-ribosyl)imidazole-4-carboxamide + L-glutamine zwitterion  (intracellular)
   Genes: MS7_2678 or MS7_2680
   KEGG R04558

5. N-(5'-Phospho-D-ribosylformimino)-5-amino-1- (5''-phospho-D-ribosyl)-4-imidazolecarboxamide ketol-isomerase (MNXR4439_i), EC 5.3.1.16
   1-(5-phospho-D-ribosyl)-5-[(5-phospho-D-ribosylamino)methylideneamino]imidazole-4-carboxamide(4-) ⇌ 5-[(5-phospho-1-deoxy-D-ribulos-1-ylimino)methylamino]-1-(5-phospho-D-ribosyl)imidazole-4-carboxamide  (intracellular)
   Genes: MS7_2679
   KEGG R04640

6. 5-Formiminotetrahydrofolate:L-glutamate N-formiminotransferase (MNXR32839_i), EC 2.1.2.5, 4.3.1.4
   L-glutamate + 5-formimidoyltetrahydrofolate(2-) ⇌ N-formimidoyl-L-glutamate(1-) + (6S)-5,6,7,8-tetrahydrofolate  (intracellular)
   Genes: MS7_2351
   KEGG R02287

7. 4,5-Dihydro-4-oxo-5-imidazolepropanoate hydro-lyase (MNXR56038_i), EC 4.2.1.49
   H(+) + 4-Imidazolone-5-propanoate ⇌ H(+) + H2O + trans-urocanate  (intracellular)
   Genes: MS7_2349
   KEGG R02914

8. L-histidine ammonia-lyase (urocanate-forming) (MNXR2963_i), EC 4.3.1.3
   NH4(+) + trans-urocanate ⇌ L-histidine zwitterion  (intracellular)
   Genes: MS7_0008
   KEGG R01168

9. L-histidinal:NAD+ oxidoreductase (MNXR59227_i), EC 1.1.1.23
   H2O + L-histidinal + NAD(+) ⇌ 2 H(+) + NADH(2-) + L-histidine zwitterion  (intracellular)
   Genes: MS7_2683
   KEGG R01163

10. L-Histidinol:NAD+ oxidoreductase (MNXR58251_i), EC 1.1.1.23
   H(+) + NADH(2-) + L-histidinal ⇌ L-histidinol(1+) + NAD(+)  (intracellular)
   Genes: MS7_2683
   KEGG R03012

11. 1-(5-phospho-D-ribosyl)-ATP:diphosphate phospho-alpha-D-ribosyl-transferase (MNXR55088_i), EC 2.4.2.17
   ATP + 5-phosphoribosyl diphosphate ⇌ diphosphate(3-) + 1-(5-phospho-D-ribosyl)-ATP  (intracellular)
   Genes: MS7_2684
   KEGG R01071

12. Phosphoribosyl-ATP pyrophosphohydrolase (MNXR4426_i), EC 3.6.1.31
   H(+) + diphosphate(3-) + 1-(5-phosphoribosyl)-5'-AMP ⇌ 1-(5-phospho-D-ribosyl)-ATP + H2O  (intracellular)
   Genes: MS7_2677
   KEGG R04035

13. D-erythro-1-(Imidazol-4-yl)glycerol 3-phosphate hydro-lyase (MNXR3090_i), EC 4.2.1.19
   3-(imidazol-4-yl)-2-oxopropyl phosphate(2-) + H2O ⇌ D-erythro-1-(imidazol-4-yl)glycerol 3-phosphate(2-)  (intracellular)
   Genes: MS7_2681
   KEGG R03457

14. 1-(5-phospho-D-ribosyl)-AMP 1,6-hydrolase (MNXR4424_i), EC 3.5.4.19
   1-(5-phospho-D-ribosyl)-5-[(5-phospho-D-ribosylamino)methylideneamino]imidazole-4-carboxamide(4-) ⇌ 1-(5-phosphoribosyl)-5'-AMP + H2O  (intracellular)
   Genes: MS7_2677
   KEGG R04037